phenylacetate degradation I (aerobic) in an organism or community that the file does not name
Subsystem of GCA_003697165.2 (dienerlab/2026_strain_course), a genome-scale metabolic model of an organism or community that the file does not name. It holds 43 reactions and 7 genes.

- CoA + 3-Oxoadipyl-CoA → Acetyl-CoA + Succinyl-CoA in the cytosol. Succinyl-CoA:acetyl-CoA C-acyltransferase (EC 2.3.1.16, 2.3.1.9), encoded by CP033092_2_1500 or CP033092_2_1614 or CP033092_2_4437 or CP033092_2_934.
- NAD + (S)-3-Hydroxybutyryl-CoA ⇌ H+ + NADH + Acetoacetyl-CoA in the cytosol. (S)-3-Hydroxybutanoyl-CoA:NAD+ oxidoreductase (EC 1.1.1.35), encoded by CP033092_2_1501 or CP033092_2_4436.
- 3-Hydroxypropanoyl-CoA ⇌ H2O + Acrylyl-CoA in the cytosol. 3-Hydroxypropionyl-CoA hydro-lyase (EC 4.2.1.17), encoded by CP033092_2_1501 or CP033092_2_4436.
- 3-Hydroxyisovaleryl-CoA ⇌ H2O + H+ + Dimethylacryloyl-CoA in the cytosol. 3-Hydroxyisopentyl-CoA hydro-lyase (EC 4.2.1.17), encoded by CP033092_2_1501 or CP033092_2_4436.
- (S)-3-Hydroxydodecanoyl-CoA ⇌ H2O + (2E)-Dodecenoyl-CoA in the cytosol. (S)-3-Hydroxydodecanoyl-CoA hydro-lyase (EC 4.2.1.17), encoded by CP033092_2_1501 or CP033092_2_4436.
- 2-methyl-3-hydroxy-butyryl-CoA ⇌ H2O + Tiglyl-CoA in the cytosol. (2S,3S)-3-Hydroxy-2-methylbutanoyl-CoA hydro-liase (EC 4.2.1.17), encoded by CP033092_2_1501 or CP033092_2_4436.
- H2O + H+ + Tiglyl-CoA ⇌ 3-Hydroxy-2-methyl-butyryl-CoA in the cytosol. Enoyl-CoA-hydratase-1 (EC 4.2.1.17), encoded by CP033092_2_1501 or CP033092_2_4436.
- H2O + Methacrylyl-CoA ⇌ (S)-3-Hydroxyisobutyryl-CoA in the cytosol. (S)-3-Hydroxyisobutyryl-CoA hydro-lyase (EC 4.2.1.17), encoded by CP033092_2_1501 or CP033092_2_4436.
- NAD + (S)-3-Hydroxyhexadecanoyl-CoA ⇌ H+ + NADH + 3-Oxopalmitoyl-CoA in the cytosol. (S)-3-Hydroxyhexadecanoyl-CoA:NAD+ oxidoreductase (EC 1.1.1.35), encoded by CP033092_2_1501 or CP033092_2_4436.
- (S)-3-Hydroxyhexadecanoyl-CoA ⇌ H2O + (2E)-Hexadecenoyl-CoA in the cytosol. (S)-3-Hydroxyhexadecanoyl-CoA hydro-lyase (EC 4.2.1.17), encoded by CP033092_2_1501 or CP033092_2_4436.
- NAD + (S)-3-Hydroxydodecanoyl-CoA ⇌ H+ + NADH + 3-Oxododecanoyl-CoA in the cytosol. (S)-3-Hydroxydodecanoyl-CoA:NAD+ oxidoreductase (EC 1.1.1.35), encoded by CP033092_2_1501 or CP033092_2_4436.
- NAD + (S)-Hydroxydecanoyl-CoA ⇌ H+ + NADH + 3-Oxodecanoyl-CoA in the cytosol. (S)-Hydroxydecanoyl-CoA:NAD+ oxidoreductase (EC 1.1.1.35), encoded by CP033092_2_1501 or CP033092_2_4436.
- (S)-Hydroxydecanoyl-CoA ⇌ H2O + (2E)-Decenoyl-CoA in the cytosol. (S)-Hydroxydecanoyl-CoA hydro-lyase (EC 4.2.1.17), encoded by CP033092_2_1501 or CP033092_2_4436.
- NAD + (S)-Hydroxyoctanoyl-CoA ⇌ H+ + NADH + 3-Oxooctanoyl-CoA in the cytosol. (S)-Hydroxyoctanoyl-CoA:NAD+ oxidoreductase (EC 1.1.1.35), encoded by CP033092_2_1501 or CP033092_2_4436.
- (S)-Hydroxyoctanoyl-CoA ⇌ H2O + (2E)-Octenoyl-CoA in the cytosol. (S)-Hydroxyoctanoyl-CoA hydro-lyase (EC 4.2.1.17), encoded by CP033092_2_1501 or CP033092_2_4436.
- NAD + (S)-Hydroxyhexanoyl-CoA ⇌ H+ + NADH + 3-Oxohexanoyl-CoA in the cytosol. (S)-Hydroxyhexanoyl-CoA:NAD+ oxidoreductase (EC 1.1.1.35), encoded by CP033092_2_1501 or CP033092_2_4436.
- (S)-Hydroxyhexanoyl-CoA ⇌ H2O + (2E)-Hexenoyl-CoA in the cytosol. (S)-Hydroxyhexanoyl-CoA hydro-lyase (EC 4.2.1.17), encoded by CP033092_2_1501 or CP033092_2_4436.
- NAD + 3alpha,7alpha,24-Trihydroxy-5beta-cholestanoyl-CoA ⇌ H+ + NADH + 3alpha,7alpha-Dihydroxy-5beta-24-oxocholestanoyl-CoA in the cytosol. 3alpha,7alpha,24-trihydroxy-5beta-cholestanoyl-CoA:NAD+ oxidoreductase (EC 1.1.1.35), encoded by CP033092_2_1501 or CP033092_2_4436.
- NAD + 3alpha,7alpha,12alpha,24-Tetrahydroxy-5beta-cholestanoyl-CoA ⇌ H+ + NADH + 3alpha,7alpha,12alpha-Trihydroxy-5beta-24-oxocholestanoyl-CoA in the cytosol. 3alpha,7alpha,12alpha,24-tetrahydroxy-5beta-cholestanoyl-CoA:NAD+ oxidoreductase (EC 1.1.1.35), encoded by CP033092_2_1501 or CP033092_2_4436.
- NAD + (24R,25R)-3alpha,7alpha,12alpha,24-Tetrahydroxy-5beta-cholestan-26- oyl-CoA ⇌ H+ + NADH + 3alpha,7alpha,12alpha-Trihydroxy-5beta-24-oxocholestanoyl-CoA in the cytosol. 3alpha,7alpha,12alpha,24-tetrahydroxy-5beta-cholestanoyl-CoA:NAD+ oxidoreductase (EC 1.1.1.35), encoded by CP033092_2_1501 or CP033092_2_4436.
- NAD + (Hydroxymethylphenyl)succinyl-CoA ⇌ H+ + NADH + Benzoylsuccinyl-CoA in the cytosol. (3S)-3-Hydroxyacyl-CoA:NAD+ oxidoreductase (EC 1.1.1.35), encoded by CP033092_2_1501 or CP033092_2_4436.
- H2O + cis-2-Methyl-5-isopropylhexa-2,5-dienoyl-CoA ⇌ 3-Hydroxy-2,6-dimethyl-5-methylene-heptanoyl-CoA in the cytosol. cis-2-Methyl-5-isopropylhexa-2,5-dienoyl-CoA hydro-lyase (EC 4.2.1.17), encoded by CP033092_2_1501 or CP033092_2_4436.
- H2O + trans-2-Methyl-5-isopropylhexa-2,5-dienoyl-CoA ⇌ 3-Hydroxy-2,6-dimethyl-5-methylene-heptanoyl-CoA in the cytosol. trans-2-Methyl-5-isopropylhexa-2,5-dienoyl-CoA hydro-lyase (EC 4.2.1.17), encoded by CP033092_2_1501 or CP033092_2_4436.
- H+ + NADH + 3-Oxoadipyl-CoA → NAD + (3S)-3-Hydroxyadipyl-CoA in the cytosol. (S)-3-hydroxyacyl-CoA:NAD+ oxidoreductase (EC 1.1.1.35), encoded by CP033092_2_1501 or CP033092_2_4436.
- H2O + 5-Carboxy-2-pentenoyl-CoA ⇌ H+ + (3S)-3-Hydroxyadipyl-CoA in the cytosol. (3S)-3-hydroxyacyl-CoA hydro-lyase (EC 4.2.1.17), encoded by CP033092_2_1501 or CP033092_2_4436.
- NAD + (S)-3-Hydroxyacyl-CoA ⇌ H+ + NADH + 3-Oxoacyl-CoA in the cytosol. (3S)-3-Hydroxyacyl-CoA:NAD+ oxidoreductase (EC 1.1.1.35), encoded by CP033092_2_1501 or CP033092_2_4436.
- (S)-3-Hydroxyacyl-CoA ⇌ H2O + trans-2-Enoyl-CoA in the cytosol. (3S)-3-Hydroxyacyl-CoA hydro-lyase (EC 4.2.1.17), encoded by CP033092_2_1501 or CP033092_2_4436.
- (R)-3-Hydroxyacyl-CoA ⇌ H2O + cis-2,3-Dehydroacyl-CoA in the cytosol. (3R)-3-Hydroxyacyl-CoA hydro-lyase (EC 4.2.1.17), encoded by CP033092_2_1501 or CP033092_2_4436.
- H+ + NADH + 3-Oxotetradecanoyl-CoA → NAD + (S)-3-Hydroxytetradecanoyl-CoA in the cytosol. (S)-3-Hydroxytetradecanoyl-CoA:NAD+ oxidoreductase (EC 1.1.1.35), encoded by CP033092_2_1501 or CP033092_2_4436.
- (S)-3-Hydroxytetradecanoyl-CoA ⇌ H2O + (2E)-Tetradecenoyl-CoA in the cytosol. (S)-3-Hydroxytetradecanoyl-CoA hydro-lyase (EC 4.2.1.17), encoded by CP033092_2_1501 or CP033092_2_4436.
- 3-Hydroxy-OPC8-CoA ⇌ H2O + trans-2-Enoyl-OPC8-CoA in the cytosol. rxn07679 (EC 4.2.1.17), encoded by CP033092_2_1501 or CP033092_2_4436.
- NAD + 3-Hydroxy-OPC8-CoA ⇌ H+ + NADH + 3-Oxo-OPC8-CoA in the cytosol. rxn07680 (EC 1.1.1.35), encoded by CP033092_2_1501 or CP033092_2_4436.
- 3-Hydroxy-OPC6-CoA ⇌ H2O + trans-2-Enoyl-OPC6-CoA in the cytosol. rxn07683 (EC 4.2.1.17), encoded by CP033092_2_1501 or CP033092_2_4436.
- NAD + 3-Hydroxy-OPC6-CoA ⇌ H+ + NADH + 3-Oxo-OPC6-CoA in the cytosol. rxn07684 (EC 1.1.1.35), encoded by CP033092_2_1501 or CP033092_2_4436.
- 3-Hydroxy-OPC4-CoA ⇌ H2O + trans-2-Enoyl-OPC4-CoA in the cytosol. rxn07687 (EC 4.2.1.17), encoded by CP033092_2_1501 or CP033092_2_4436.
- NAD + 3-Hydroxy-OPC4-CoA ⇌ H+ + NADH + 3-Oxo-OPC4-CoA in the cytosol. rxn07688 (EC 1.1.1.35), encoded by CP033092_2_1501 or CP033092_2_4436.
- H2O + (2E)-5-Methylhexa-2,4-dienoyl-CoA ⇌ 3-Hydroxy-5-methylhex-4-enoyl-CoA in the cytosol. 3-hydroxy-5-methylhex-4-enoyl-CoA hydro-lyase (EC 4.2.1.17), encoded by CP033092_2_1501 or CP033092_2_4436.
- NAD + 3-Hydroxy-5-methylhex-4-enoyl-CoA ⇌ H+ + NADH + 5-Methyl-3-oxo-4-hexenoyl-CoA in the cytosol. 3-hydroxy-5-methylhex-4-enoyl-CoA:NAD+ oxidoreductase (EC 1.1.1.35), encoded by CP033092_2_1501 or CP033092_2_4436.
- (S)-3-Hydroxyoctadecanoyl-CoA ⇌ H2O + (2E)-Octadecenoyl-CoA in the cytosol. 3-hydroxyacyl-CoA dehydratase (3-hydroxyoctadecanoyl-CoA) (EC 4.2.1.17), encoded by CP033092_2_1501 or CP033092_2_4436.
- NAD + (S)-3-Hydroxyoctadecanoyl-CoA → H+ + NADH + 3-Oxostearoyl-CoA in the cytosol. 3-hydroxyacyl-CoA dehydrogenase (3-oxooctadecanoyl-CoA) (EC 1.1.1.35), encoded by CP033092_2_1501 or CP033092_2_4436.
- H2O + TTP → PPi + 2 H+ + dTMP in the cytosol. Nucleoside triphosphate pyrophosphorylase (dttp) (EC 3.6.1.55), encoded by CP033092_2_3671.
- H2O + H+ + Methacrylyl-CoA ⇌ 3-Hydroxyisobutyryl-CoA in the cytosol. Enoyl-CoA hydratase (EC 4.2.1.17), encoded by CP033092_2_1501 or CP033092_2_4436.
- NAD + (2R)-3-hydroxy-2-methylpropanoate ⇌ H+ + NADH + (2S)-2-methyl-3-oxopropanoate in the cytosol. 3-Hydroxy-2-methylpropanoate:NAD+ oxidoreductase (EC 1.1.1.35), encoded by CP033092_2_1501 or CP033092_2_4436.

Genes: CP033092_2_1500, CP033092_2_1614, CP033092_2_4437, CP033092_2_934, CP033092_2_1501, CP033092_2_4436, CP033092_2_3671